A KEGG organism pathway
Organism: Agrobacterium leguminum (Prokaryotes > Bacteria > Alphaproteobacteria > Agrobacterium)
Genes are placed on KEGG's reference pathway by orthology. The organism may not use every step.

## Reaction sequence 1
1) ADP => dADP. dADP + Thioredoxin disulfide + H2O <=> Thioredoxin + ADP (R02017, EC 1.17.4.1). Catalysed by ribonucleoside-diphosphate reductase alpha chain: CFBP4996_06995, nrdE (CFBP4996_13325); ribonucleoside-diphosphate reductase beta chain: nrdF (CFBP4996_13330).
2) dADP <=> dATP. ATP + dADP <=> ADP + dATP (R01137, EC 2.7.4.6). Catalysed by nucleoside-diphosphate kinase: ndk (CFBP4996_03985).
3) New starting compound: GDP => dGDP. dGDP + Thioredoxin disulfide + H2O <=> GDP + Thioredoxin (R02019, EC 1.17.4.1). Catalysed by ribonucleoside-diphosphate reductase alpha chain: CFBP4996_06995, nrdE; ribonucleoside-diphosphate reductase beta chain: nrdF.
4) dGDP <=> dGTP. ATP + dGDP <=> ADP + dGTP (R01857, EC 2.7.4.6). Catalysed by nucleoside-diphosphate kinase: ndk.
5) New starting compound: CDP => dCDP. dCDP + Thioredoxin disulfide + H2O <=> Thioredoxin + CDP (R02024, EC 1.17.4.1). Catalysed by ribonucleoside-diphosphate reductase alpha chain: CFBP4996_06995, nrdE; ribonucleoside-diphosphate reductase beta chain: nrdF.
6) dCDP <=> dCTP. ATP + dCDP <=> ADP + dCTP (R02326, EC 2.7.4.6). Catalysed by nucleoside-diphosphate kinase: ndk.
7) New starting compound: UDP <=> dUDP. dUDP + Thioredoxin disulfide + H2O <=> Thioredoxin + UDP (R02018, EC 1.17.4.1). Catalysed by ribonucleoside-diphosphate reductase alpha chain: CFBP4996_06995, nrdE; ribonucleoside-diphosphate reductase beta chain: nrdF.
8) dUDP <=> dUTP. ATP + dUDP <=> ADP + dUTP (R02331, EC 2.7.4.6). Catalysed by nucleoside-diphosphate kinase: ndk.

## Reaction sequence 2
1) UDP <=> dUDP. Reaction R02018 (CFBP4996_06995, nrdE, nrdF), as in step 7 of reaction sequence 1.
2) dUDP <=> dUTP. Reaction R02331 (ndk), as in step 8 of reaction sequence 1.
3) dUTP => dUMP. dUTP + H2O <=> dUMP + Diphosphate (R02100, EC 3.6.1.23). Catalysed by dUTP diphosphatase: dut (CFBP4996_14490).
4) dUMP => dTMP. dUMP + 5,10-Methylenetetrahydrofolate <=> Dihydrofolate + dTMP (R02101, EC 2.1.1.45). Catalysed by thymidylate synthase: CFBP4996_08495.
5) dTMP => dTDP. ATP + dTMP <=> ADP + dTDP (R02094, EC 2.7.4.9). Catalysed by dTMP kinase: tmk (CFBP4996_05860).
6) dTDP <=> dTTP. ATP + dTDP <=> ADP + dTTP (R02093, EC 2.7.4.6). Catalysed by nucleoside-diphosphate kinase: ndk.

## Reaction sequence 3
1) IMP => Xanthosine 5'-phosphate. IMP + NAD+ + H2O <=> Xanthosine 5'-phosphate + NADH + H+ (R01130, EC 1.1.1.205). Catalysed by IMP dehydrogenase: guaB (CFBP4996_01420).
2) Xanthosine 5'-phosphate => GMP. ATP + Xanthosine 5'-phosphate + Ammonia <=> AMP + Diphosphate + GMP (R01230, EC 6.3.5.2). Catalysed by GMP synthase (glutamine-hydrolysing): CFBP4996_12100, guaA (CFBP4996_14330). Alternatively: ATP + Xanthosine 5'-phosphate + L-Glutamine + H2O <=> AMP + Diphosphate + GMP + L-Glutamate (R01231, EC 6.3.5.2). Catalysed by GMP synthase (glutamine-hydrolysing): CFBP4996_12100, guaA.
3) GMP <=> GDP. ATP + GMP <=> ADP + GDP (R00332, EC 2.7.4.8). Catalysed by guanylate kinase: gmk (CFBP4996_03890).
4) GDP <=> GTP. ATP + GDP <=> ADP + GTP (R00330, EC 2.7.4.6). Catalysed by nucleoside-diphosphate kinase: ndk.

## Reaction sequence 4
1) UMP <=> UDP. ATP + UMP <=> ADP + UDP (R00158, EC 2.7.4.22). Catalysed by uridylate kinase: pyrH (CFBP4996_05250).
2) UDP <=> UTP. ATP + UDP <=> ADP + UTP (R00156, EC 2.7.4.6). Catalysed by nucleoside-diphosphate kinase: ndk.
3) UTP => CTP. ATP + UTP + Ammonia <=> ADP + Orthophosphate + CTP (R00571, EC 6.3.4.2). Catalysed by CTP synthase: CFBP4996_06410. Alternatively: ATP + UTP + L-Glutamine + H2O <=> ADP + Orthophosphate + CTP + L-Glutamate (R00573, EC 6.3.4.2). Catalysed by CTP synthase: CFBP4996_06410.
4) CTP <=> CDP. ATP + CDP <=> ADP + CTP (R00570, EC 2.7.4.6). Catalysed by nucleoside-diphosphate kinase: ndk.

## Reaction sequence 5 (genes listed for only part of it)
1) AMP => IMP. Reaction R00181. No gene is listed for this step.
2) IMP => Inosine. IMP + H2O <=> Inosine + Orthophosphate (R01126, EC 3.1.3.5). Catalysed by 5'/3'-nucleotidase: surE (CFBP4996_06855); 5'-nucleotidase / UDP-sugar diphosphatase: CFBP4996_18765.
3) From the substrate of step 1: AMP => Adenosine. AMP + H2O <=> Adenosine + Orthophosphate (R00183, EC 3.1.3.5). Catalysed by 5'/3'-nucleotidase: surE; 5'-nucleotidase / UDP-sugar diphosphatase: CFBP4996_18765.
4) Adenosine => Inosine. Adenosine + H2O <=> Inosine + Ammonia (R01560, EC 3.5.4.4). Catalysed by adenosine deaminase: CFBP4996_13635; purine-nucleoside/S-methyl-5'-thioadenosine phosphorylase / adenosine deaminase: pgeF (CFBP4996_09415).
5) Inosine <=> Hypoxanthine. Inosine + Orthophosphate <=> Hypoxanthine + alpha-D-Ribose 1-phosphate (R01863, EC 2.4.2.1). Catalysed by purine-nucleoside phosphorylase: CFBP4996_13610; purine-nucleoside/S-methyl-5'-thioadenosine phosphorylase / adenosine deaminase: pgeF.
6) Hypoxanthine => Xanthine. Hypoxanthine + NAD+ + H2O <=> Xanthine + NADH + H+ (R01768, EC 1.17.1.4). Catalysed by xanthine dehydrogenase small subunit: xdhA (CFBP4996_09920); xanthine dehydrogenase large subunit: xdhB (CFBP4996_09925).
7) Xanthine => Urate. Xanthine + NAD+ + H2O <=> Urate + NADH + H+ (R02103, EC 1.17.1.4). Catalysed by xanthine dehydrogenase small subunit: xdhA; xanthine dehydrogenase large subunit: xdhB.

## Reaction sequence 6
1) IMP => N6-(1,2-Dicarboxyethyl)-AMP. GTP + IMP + L-Aspartate <=> GDP + Orthophosphate + N6-(1,2-Dicarboxyethyl)-AMP (R01135, EC 6.3.4.4). Catalysed by adenylosuccinate synthase: CFBP4996_10610.
2) N6-(1,2-Dicarboxyethyl)-AMP => AMP. N6-(1,2-Dicarboxyethyl)-AMP <=> Fumarate + AMP (R01083, EC 4.3.2.2). Catalysed by adenylosuccinate lyase: purB (CFBP4996_07520).
3) AMP <=> ADP. ATP + AMP <=> 2 ADP (R00127, EC 2.7.4.3). Catalysed by adenylate kinase: CFBP4996_07950, CFBP4996_27530.
4) ADP <=> ATP. ATP + NDP <=> ADP + Nucleoside triphosphate (R00331, EC 2.7.4.6). Catalysed by nucleoside-diphosphate kinase: ndk.

## Reaction sequence 7
1) GMP => Guanosine. GMP + H2O <=> Guanosine + Orthophosphate (R01227, EC 3.1.3.5). Catalysed by 5'/3'-nucleotidase: surE; 5'-nucleotidase / UDP-sugar diphosphatase: CFBP4996_18765.
2) Guanosine <=> Guanine. Guanosine + Orthophosphate <=> Guanine + alpha-D-Ribose 1-phosphate (R02147, EC 2.4.2.1). Catalysed by purine-nucleoside phosphorylase: CFBP4996_13610; purine-nucleoside/S-methyl-5'-thioadenosine phosphorylase / adenosine deaminase: pgeF.
3) Guanine => Xanthine. Guanine + H2O <=> Xanthine + Ammonia (R01676, EC 3.5.4.3). Catalysed by guanine deaminase: guaD (CFBP4996_09950).
4) Xanthine => Urate. Reaction R02103 (xdhA, xdhB), as in step 7 of reaction sequence 5.

## Further reactions
- AMP => Adenine. AMP + H2O <=> Adenine + D-Ribose 5-phosphate (R00182, EC 3.2.2.4). Catalysed by AMP nucleosidase: amn (CFBP4996_03405).
- Adenine <=> AMP. AMP + Diphosphate <=> Adenine + 5-Phospho-alpha-D-ribose 1-diphosphate (R00190, EC 2.4.2.7). Catalysed by adenine phosphoribosyltransferase: CFBP4996_09520.
- Adenine => Hypoxanthine. Adenine + H2O <=> Hypoxanthine + Ammonia (R01244, EC 3.5.4.2). Catalysed by adenine deaminase: ade (CFBP4996_09835), CFBP4996_23460.
- Hypoxanthine => IMP. IMP + Diphosphate <=> Hypoxanthine + 5-Phospho-alpha-D-ribose 1-diphosphate (R01132, EC 2.4.2.8). Catalysed by hypoxanthine phosphoribosyltransferase: hpt (CFBP4996_17600).
- dGTP => Deoxyguanosine. dGTP + H2O <=> Deoxyguanosine + Triphosphate (R01856, EC 3.1.5.1). Catalysed by dGTPase: CFBP4996_06905.
- dGMP => Deoxyguanosine. dGMP + H2O <=> Deoxyguanosine + Orthophosphate (R01968, EC 3.1.3.5, 3.1.3.89). Catalysed by 5'/3'-nucleotidase: surE; 5'-nucleotidase: CFBP4996_03645; 5'-nucleotidase / UDP-sugar diphosphatase: CFBP4996_18765.
- Deoxyguanosine <=> Guanine. Deoxyguanosine + Orthophosphate <=> Guanine + 2-Deoxy-D-ribose 1-phosphate (R01969, EC 2.4.2.1). Catalysed by purine-nucleoside phosphorylase: CFBP4996_13610.
- Guanine => GMP. GMP + Diphosphate <=> Guanine + 5-Phospho-alpha-D-ribose 1-diphosphate (R01229, EC 2.4.2.22, 2.4.2.8). Catalysed by hypoxanthine phosphoribosyltransferase: hpt; xanthine phosphoribosyltransferase: gpt (CFBP4996_06990).
- dGMP <=> dGDP. ATP + dGMP <=> ADP + dGDP (R02090, EC 2.7.4.8). Catalysed by guanylate kinase: gmk.
- Uracil => UMP. UMP + Diphosphate <=> Uracil + 5-Phospho-alpha-D-ribose 1-diphosphate (R00966, EC 2.4.2.9). Catalysed by uracil phosphoribosyltransferase: upp (CFBP4996_13630).
- UMP => Uridine. UMP + H2O <=> Uridine + Orthophosphate (R00963, EC 3.1.3.5). Catalysed by 5'/3'-nucleotidase: surE; 5'-nucleotidase / UDP-sugar diphosphatase: CFBP4996_18765.
- CMP => Cytidine. CMP + H2O <=> Cytidine + Orthophosphate (R00511, EC 3.1.3.5). Catalysed by 5'/3'-nucleotidase: surE; 5'-nucleotidase / UDP-sugar diphosphatase: CFBP4996_18765.
- CMP <=> CDP. ATP + CMP <=> ADP + CDP (R00512, EC 2.7.4.25). Catalysed by CMP/dCMP kinase: cmk (CFBP4996_21630).
- Cytidine => Uridine. Cytidine + H2O <=> Uridine + Ammonia (R01878, EC 3.5.4.5). Catalysed by cytidine deaminase: CFBP4996_13605.
- dUMP => dUDP. ATP + dUMP <=> ADP + dUDP (R02098, EC 2.7.4.9). Catalysed by dTMP kinase: tmk.
- dUMP => Deoxyuridine. dUMP + H2O <=> Deoxyuridine + Orthophosphate (R02102, EC 3.1.3.5, 3.1.3.89). Catalysed by 5'/3'-nucleotidase: surE; 5'-nucleotidase: CFBP4996_03645; 5'-nucleotidase / UDP-sugar diphosphatase: CFBP4996_18765.
- Deoxyuridine => dUMP. ATP + Deoxyuridine <=> ADP + dUMP (R02099, EC 2.7.1.21). Catalysed by thymidine kinase: CFBP4996_09785.
- dCMP => Deoxycytidine. dCMP + H2O <=> Deoxycytidine + Orthophosphate (R01664, EC 3.1.3.5, 3.1.3.89). Catalysed by 5'/3'-nucleotidase: surE; 5'-nucleotidase: CFBP4996_03645; 5'-nucleotidase / UDP-sugar diphosphatase: CFBP4996_18765.
- dCMP <=> dCDP. ATP + dCMP <=> ADP + dCDP (R01665, EC 2.7.4.25). Catalysed by CMP/dCMP kinase: cmk.
- Deoxycytidine => Deoxyuridine. Deoxycytidine + H2O <=> Deoxyuridine + Ammonia (R02485, EC 3.5.4.5). Catalysed by cytidine deaminase: CFBP4996_13605.
- dCTP => dUTP. dCTP + H2O <=> dUTP + Ammonia (R02325, EC 3.5.4.13). Catalysed by dCTP deaminase: CFBP4996_00535.
- dTMP => Thymidine. dTMP + H2O <=> Thymidine + Orthophosphate (R01569, EC 3.1.3.5, 3.1.3.89). Catalysed by 5'/3'-nucleotidase: surE; 5'-nucleotidase: CFBP4996_03645; 5'-nucleotidase / UDP-sugar diphosphatase: CFBP4996_18765.
- Thymidine => dTMP. ATP + Thymidine <=> ADP + dTMP (R01567, EC 2.7.1.21). Catalysed by thymidine kinase: CFBP4996_09785.
- Thymidine <=> Thymine. Thymidine + Orthophosphate <=> Thymine + 2-Deoxy-D-ribose 1-phosphate (R01570, EC 2.4.2.4). Catalysed by thymidine phosphorylase: deoA (CFBP4996_13620).
- dTTP => dTMP. dTTP + H2O <=> dTMP + Diphosphate (R11323, EC 3.6.1.9, 3.6.1.-). Catalysed by nucleoside triphosphate diphosphatase: mazG (CFBP4996_05535); nucleoside triphosphate pyrophosphatase: CFBP4996_00835, CFBP4996_13000.
- Adenosine <=> Adenine. Adenosine + Orthophosphate <=> Adenine + alpha-D-Ribose 1-phosphate (R01561, EC 2.4.2.1). Catalysed by purine-nucleoside phosphorylase: CFBP4996_13610; purine-nucleoside/S-methyl-5'-thioadenosine phosphorylase / adenosine deaminase: pgeF.
- Xanthine => Xanthosine 5'-phosphate. Xanthosine 5'-phosphate + Diphosphate <=> Xanthine + 5-Phospho-alpha-D-ribose 1-diphosphate (R02142, EC 2.4.2.22, 2.4.2.8). Catalysed by hypoxanthine phosphoribosyltransferase: hpt; xanthine phosphoribosyltransferase: gpt.
- Xanthosine 5'-phosphate => Xanthosine. Xanthosine 5'-phosphate + H2O <=> Xanthosine + Orthophosphate (R02719, EC 3.1.3.5). Catalysed by 5'/3'-nucleotidase: surE; 5'-nucleotidase / UDP-sugar diphosphatase: CFBP4996_18765.
- Xanthosine <=> Xanthine. Xanthosine + Orthophosphate <=> Xanthine + alpha-D-Ribose 1-phosphate (R02297, EC 2.4.2.1). Catalysed by purine-nucleoside phosphorylase: CFBP4996_13610.
- ATP => AMP. ATP + H2O <=> AMP + Diphosphate (R00087, EC 3.6.1.9). Catalysed by nucleoside triphosphate diphosphatase: mazG.
- GTP => GMP. GTP + H2O <=> GMP + Diphosphate (R00426, EC 3.6.1.9). Catalysed by nucleoside triphosphate diphosphatase: mazG.
- UTP => UMP. UTP + H2O <=> UMP + Diphosphate (R00662, EC 3.6.1.9, 3.6.1.-). Catalysed by nucleoside triphosphate diphosphatase: mazG; nucleoside triphosphate pyrophosphatase: CFBP4996_00835, CFBP4996_13000.
- CTP => CMP. CTP + H2O <=> CMP + Diphosphate (R00515, EC 3.6.1.9, 3.6.1.-). Catalysed by nucleoside triphosphate diphosphatase: mazG; nucleoside triphosphate pyrophosphatase: CFBP4996_00835, CFBP4996_13000.
- XTP => Xanthosine 5'-phosphate. XTP + H2O <=> Xanthosine 5'-phosphate + Diphosphate (R02720, EC 3.6.1.66). Catalysed by XTP/dITP diphosphohydrolase: rdgB (CFBP4996_00015).
- dIDP <=> dITP. ATP + dIDP <=> ADP + dITP (R03530, EC 2.7.4.6). Catalysed by nucleoside-diphosphate kinase: ndk.
- dITP => 2'-Deoxyinosine 5'-phosphate. dITP + H2O <=> 2'-Deoxyinosine 5'-phosphate + Diphosphate (R03531, EC 3.6.1.66). Catalysed by XTP/dITP diphosphohydrolase: rdgB.
- 2'-Deoxyinosine 5'-phosphate => Deoxyinosine. 2'-Deoxyinosine 5'-phosphate + H2O <=> Deoxyinosine + Orthophosphate (R12958, EC 3.1.3.5, 3.1.3.89). Catalysed by 5'/3'-nucleotidase: surE; 5'-nucleotidase: CFBP4996_03645; 5'-nucleotidase / UDP-sugar diphosphatase: CFBP4996_18765.
- Deoxyinosine <=> Hypoxanthine. Deoxyinosine + Orthophosphate <=> Hypoxanthine + 2-Deoxy-D-ribose 1-phosphate (R02748, EC 2.4.2.1). Catalysed by purine-nucleoside phosphorylase: CFBP4996_13610.
- IDP <=> ITP. ATP + IDP <=> ADP + ITP (R00722, EC 2.7.4.6). Catalysed by nucleoside-diphosphate kinase: ndk.
- dAMP <=> dADP. ATP + dAMP <=> ADP + dADP (R01547, EC 2.7.4.3). Catalysed by adenylate kinase: CFBP4996_07950, CFBP4996_27530.
- dAMP => Deoxyadenosine. dAMP + H2O <=> Deoxyadenosine + Orthophosphate (R02088, EC 3.1.3.5, 3.1.3.89). Catalysed by 5'/3'-nucleotidase: surE; 5'-nucleotidase: CFBP4996_03645; 5'-nucleotidase / UDP-sugar diphosphatase: CFBP4996_18765.
- Deoxyadenosine => Deoxyinosine. Deoxyadenosine + H2O <=> Deoxyinosine + Ammonia (R02556, EC 3.5.4.4). Catalysed by adenosine deaminase: CFBP4996_13635.
- Deoxyadenosine <=> Adenine. Deoxyadenosine + Orthophosphate <=> Adenine + 2-Deoxy-D-ribose 1-phosphate (R02557, EC 2.4.2.1). Catalysed by purine-nucleoside phosphorylase: CFBP4996_13610.

Name of this pathway: Nucleotide metabolism - Agrobacterium leguminum
KEGG pathway aleg01232
Class: Pathway map

## Modules complete in this genome
- Adenine ribonucleotide biosynthesis, IMP => ADP,ATP (M00049)
- Guanine ribonucleotide biosynthesis, IMP => GDP,GTP (M00050)
- Pyrimidine ribonucleotide biosynthesis, UMP => UDP/UTP,CDP/CTP (M00052)
- Deoxyribonucleotide biosynthesis, ADP/GDP/CDP/UDP => dATP/dGTP/dCTP/dUTP (M00053)
- Pyrimidine deoxyribonucleotide biosynthesis, UDP => dTTP (M00938)
- Guanine ribonucleotide degradation, GMP => Urate (M00959)
- Adenine ribonucleotide degradation, AMP => Urate (M00958)
